Path2Models BMID000000142316: genome-scale metabolic model of Candidatus Methanomethylophilus alvus Mx1201
Generated automatically from KEGG and MetaCyc with the SuBliMinaL Toolbox for the Path2Models project (PMID 24180668). The file also holds 601 placeholder transport steps without genes, one for each metabolite, which are not listed.

The model has 469 reactions, 1144 metabolites and 333 genes. Metabolites by compartment: intracellular 556, extracellular 555, biomass 33.
The model assigns no subsystems; reactions are grouped by the KEGG pathway of their KEGG reaction, so a group may be only a fragment of its pathway. Arrows are two-way because the pipeline did not curate directions.

Subsystems (reactions, genes):
- Purine metabolism: 45, 55
- Porphyrin and chlorophyll metabolism: 35, 31
- Pyrimidine metabolism: 33, 41
- Phenylalanine, tyrosine and tryptophan biosynthesis: 28, 19
- Arginine and proline metabolism: 24, 15
- Valine, leucine and isoleucine biosynthesis: 23, 9
- Methane metabolism: 22, 28
- Glycolysis / Gluconeogenesis: 21, 18
- Cysteine and methionine metabolism: 21, 15
- Aminoacyl-tRNA biosynthesis: 21, 25
- Alanine, aspartate and glutamate metabolism: 18, 14
- Carbon fixation in photosynthetic organisms: 15, 11
- Pentose phosphate pathway: 15, 11
- Pyruvate metabolism: 15, 16
- Reactions with no subsystem: 15, 23
- Glycine, serine and threonine metabolism: 13, 14
- Lysine biosynthesis: 13, 11
- Terpenoid backbone biosynthesis: 12, 10
- Nicotinate and nicotinamide metabolism: 12, 7
- Citrate cycle (TCA cycle): 11, 9
- Ubiquinone and other terpenoid-quinone biosynthesis: 11, 7
- Pantothenate and CoA biosynthesis: 11, 9
- Carbon fixation pathways in prokaryotes: 10, 14
- One carbon pool by folate: 10, 7
- Thiamine metabolism: 10, 13
- Folate biosynthesis: 10, 6
- Fructose and mannose metabolism: 9, 5
- Glyoxylate and dicarboxylate metabolism: 9, 9
- Valine, leucine and isoleucine degradation: 9, 8
- Histidine metabolism: 9, 9
- Fatty acid biosynthesis: 8, 1
- Nitrogen metabolism: 8, 7
- Riboflavin metabolism: 8, 6
- Vitamin B6 metabolism: 8, 4
- Amino sugar and nucleotide sugar metabolism: 7, 4
- Selenocompound metabolism: 7, 7
- Streptomycin biosynthesis: 6, 7
- Butanoate metabolism: 5, 8
- Phenylalanine metabolism: 5, 5
- Inositol phosphate metabolism: 4, 3
- Sulfur metabolism: 4, 6
- C5-Branched dibasic acid metabolism: 4, 4
- Polyketide sugar unit biosynthesis: 4, 4
- D-Glutamine and D-glutamate metabolism: 3, 4
- Cyanoamino acid metabolism: 3, 2
- Glucosinolate biosynthesis: 3, 1
- Tyrosine metabolism: 3, 3
- Glycerophospholipid metabolism: 3, 2
- Biotin metabolism: 3, 2
- Starch and sucrose metabolism: 2, 2
- Galactose metabolism: 2, 2
- Biosynthesis of unsaturated fatty acids: 2, 1
- Fatty acid degradation: 2, 2
- Synthesis and degradation of ketone bodies: 2, 3
- Tryptophan metabolism: 2, 3
- Propanoate metabolism: 2, 6
- Novobiocin biosynthesis: 2, 4
- Isoquinoline alkaloid biosynthesis: 2, 3
- Tropane, piperidine and pyridine alkaloid biosynthesis: 2, 3
- Arachidonic acid metabolism: 2, 1
- Primary bile acid biosynthesis: 2, 2
- Lipopolysaccharide biosynthesis: 2, 2
- Pentose and glucuronate interconversions: 1, 1
- Fatty acid elongation: 1, 2
- Lysine degradation: 1, 2
- Benzoate degradation: 1, 2
- Benzoxazinoid biosynthesis: 1, 1
- Biosynthesis of vancomycin group antibiotics: 1, 1
- beta-Alanine metabolism: 1, 1
- Taurine and hypotaurine metabolism: 1, 3
- N-Glycan biosynthesis: 1, 1
- Glutathione metabolism: 1, 1
- Biosynthesis of ansamycins: 1, 2
- Chloroalkane and chloroalkene degradation: 1, 1
- Nitrotoluene degradation: 1, 4

Biomass reaction BIOMASS_REACTION: glycine + L-tyrosine zwitterion + L-aspartate(1-) + L-lysinium(1+) + L-threonine zwitterion + L-isoleucine zwitterion + L-leucine zwitterion + L-valine zwitterion + L-argininium(1+) + L-asparagine zwitterion + glutamate(1-) + L-glutamine zwitterion + L-proline + L-histidine zwitterion + L-alanine zwitterion + L-serine + L-cysteine zwitterion + L-methionine zwitterion + L-phenylalanine + L-tryptophan zwitterion + AMP + GMP(3-) + CMP + UMP(2-) + dAMP + dGMP(2-) + dCMP(2-) + dTMP + glycogen + ATP => ADP + phosphate + biomass